bin19.fa_assembly.RAST.mdl (vicru93/Community-scale-metabolic-modelling-in-AD): Pentose phosphate pathway
Organism: an organism or community that the file does not name
8 reactions and 21 genes.
The model file names no subsystems; reactions are grouped by the subsystem or pathway that their identifiers have in BiGG, VMH, KEGG or MetaCyc, so a group may be only a fragment of its pathway.

1. ATP:2-dehydro-3-deoxy-D-gluconate 6-phosphotransferase (rxn01123_c0), EC 2.7.1.178, 2.7.1.45
   ATP + 2-keto-3-deoxygluconate → ADP + H+ + 2-Keto-3-deoxy-6-phosphogluconate  (cytosol)
   Genes: bin19.fa_assembly.RAST.CDS.2220 and bin19.fa_assembly.RAST.CDS.2220_mRNA

2. 2-dehydro-3-deoxy-D-gluconate-6-phosphate D-glyceraldehyde-3-phosphate-lyase (rxn03884_c0), EC 4.1.2.14, 4.1.2.-
   2-Keto-3-deoxy-6-phosphogluconate → Pyruvate + Glyceraldehyde3-phosphate  (cytosol)
   Genes: bin19.fa_assembly.RAST.CDS.2219

3. 2-dehydro-3-deoxy-D-gluconate D-glyceraldehyde-lyase (pyruvate-forming) (rxn15750_c0), EC 4.1.2.51, 4.1.2.-
   2-keto-3-deoxygluconate ⇌ Pyruvate + D-Glyceraldehyde  (cytosol)
   Genes: bin19.fa_assembly.RAST.CDS.2219

4. 2-deoxy-D-ribose-5-phosphate acetaldehyde-lyase (D-glyceraldehyde-3-phosphate-forming) (rxn00784_c0), EC 4.1.2.4
   deoxyribose-5-phosphate ⇌ Acetaldehyde + Glyceraldehyde3-phosphate  (cytosol)
   Genes: bin19.fa_assembly.RAST.CDS.1612_mRNA and bin19.fa_assembly.RAST.CDS.1612

5. Sedoheptulose-7-phosphate:D-glyceraldehyde-3-phosphate glycolaldehyde transferase (rxn01200_c0), EC 2.2.1.1
   Glyceraldehyde3-phosphate + Sedoheptulose7-phosphate ⇌ ribose-5-phosphate + D-Xylulose5-phosphate  (cytosol)
   Genes: (bin19.fa_assembly.RAST.CDS.176 and bin19.fa_assembly.RAST.CDS.176_mRNA) or (bin19.fa_assembly.RAST.CDS.844_mRNA and bin19.fa_assembly.RAST.CDS.175_mRNA and bin19.fa_assembly.RAST.CDS.175 and bin19.fa_assembly.RAST.CDS.844)

6. D-ribose-5-phosphate aldose-ketose-isomerase (rxn00777_c0), EC 5.3.1.6
   ribose-5-phosphate ⇌ D-Ribulose5-phosphate  (cytosol)
   Genes: bin19.fa_assembly.RAST.CDS.2162 and bin19.fa_assembly.RAST.CDS.1611 and bin19.fa_assembly.RAST.CDS.2162_mRNA and bin19.fa_assembly.RAST.CDS.1611_mRNA

7. D-Ribulose-5-phosphate 3-epimerase (rxn01116_c0), EC 5.1.3.1
   D-Ribulose5-phosphate ⇌ D-Xylulose5-phosphate  (cytosol)
   Genes: bin19.fa_assembly.RAST.CDS.1939_mRNA and bin19.fa_assembly.RAST.CDS.1939

8. ATP:D-ribose-5-phosphate diphosphotransferase (rxn00770_c0), EC 2.7.6.1
   ATP + ribose-5-phosphate ⇌ AMP + H+ + PRPP  (cytosol)
   Genes: bin19.fa_assembly.RAST.CDS.1919 and bin19.fa_assembly.RAST.CDS.2115_mRNA and bin19.fa_assembly.RAST.CDS.1919_mRNA and bin19.fa_assembly.RAST.CDS.2115